# Methane metabolism - Acinetobacter baumannii 1656-2
KEGG pathway abx00680
Organism: Acinetobacter baumannii 1656-2 (Prokaryotes > Bacteria > other Gammaproteobacteria > Acinetobacter)
Genes are placed on KEGG's reference pathway by orthology. The organism may not use every step.
Class: Metabolism > Energy metabolism

Serine biosynthesis, glycerate-3P => serine (module M00020, complete in this genome)
1. 3-Phospho-D-glycerate => 3-Phosphonooxypyruvate. 3-Phospho-D-glycerate + NAD+ <=> 3-Phosphonooxypyruvate + NADH + H+ (R01513, EC 1.1.1.95). Catalysed by D-3-phosphoglycerate dehydrogenase / 2-oxoglutarate reductase: ABK1_2356, ABK1_3401.
2. 3-Phosphonooxypyruvate => O-Phospho-L-serine. O-Phospho-L-serine + 2-Oxoglutarate <=> 3-Phosphonooxypyruvate + L-Glutamate (R04173, EC 2.6.1.52). Catalysed by phosphoserine aminotransferase: ABK1_2913.
3. O-Phospho-L-serine => L-Serine. O-Phospho-L-serine + H2O <=> L-Serine + Orthophosphate (R00582, EC 3.1.3.3). Catalysed by phosphoserine phosphatase: ABK1_3639; phosphoserine / homoserine phosphotransferase: ABK1_3076.

Formaldehyde assimilation, xylulose monophosphate pathway (module M00344, partly present)
1. Formaldehyde => Glycerone. Reaction R01440. No gene is listed for this step.
2. Glycerone => Glycerone phosphate. Reaction R01011. No gene is listed for this step.
3. Glycerone phosphate <=> D-Fructose 1,6-bisphosphate. D-Fructose 1,6-bisphosphate <=> Glycerone phosphate + D-Glyceraldehyde 3-phosphate (R01068, EC 4.1.2.13). Catalysed by fructose-bisphosphate aldolase, class II: ABK1_2051.
4. D-Fructose 1,6-bisphosphate => D-Fructose 6-phosphate. D-Fructose 1,6-bisphosphate + H2O <=> D-Fructose 6-phosphate + Orthophosphate (R00762, EC 3.1.3.11). Catalysed by fructose-1,6-bisphosphatase I: ABK1_2892.

Further reactions
Glycine => L-Serine. 5,10-Methylenetetrahydrofolate + Glycine + H2O <=> Tetrahydrofolate + L-Serine (R00945, EC 2.1.2.1). Catalysed by glycine hydroxymethyltransferase: ABK1_1181.
2-Phospho-D-glycerate <=> Phosphoenolpyruvate. 2-Phospho-D-glycerate <=> Phosphoenolpyruvate + H2O (R00658, EC 4.2.1.11). Catalysed by enolase 1/2/3: ABK1_2474.
Phosphoenolpyruvate => Oxaloacetate. Orthophosphate + Oxaloacetate <=> H2O + Phosphoenolpyruvate + CO2 (R00345, EC 4.1.1.31). Catalysed by phosphoenolpyruvate carboxylase: ABK1_3703.
Oxaloacetate => (S)-Malate. (S)-Malate + NAD+ <=> Oxaloacetate + NADH + H+ (R00342, EC 1.1.1.37). Catalysed by malate dehydrogenase: ABK1_3272.
Acetate <=> Acetyl phosphate. ATP + Acetate <=> ADP + Acetyl phosphate (R00315, EC 2.7.2.1). Catalysed by acetate kinase: ABK1_0525.
Acetyl phosphate <=> Acetyl-CoA. Acetyl-CoA + Orthophosphate <=> CoA + Acetyl phosphate (R00230, EC 2.3.1.8). Catalysed by phosphate acetyltransferase: ABK1_0524.
Acetate <=> Acetyl-CoA. ATP + Acetate + CoA <=> AMP + Diphosphate + Acetyl-CoA (R00235, EC 6.2.1.1). Catalysed by acetyl-CoA synthetase: ABK1_0137, ABK1_1342, ABK1_3555.
(2R)-3-Sulfolactate => 3-Sulfopyruvate. (2R)-3-Sulfolactate + NAD+ <=> 3-Sulfopyruvate + NADH + H+ (R07136, EC 1.1.1.37). Catalysed by malate dehydrogenase: ABK1_3272.
L-Serine => 5,10-Methylenetetrahydromethanopterin. L-Serine + 5,6,7,8-Tetrahydromethanopterin <=> 5,10-Methylenetetrahydromethanopterin + Glycine + H2O (R09099, EC 2.1.2.1). Catalysed by glycine hydroxymethyltransferase: ABK1_1181.
2-Phospho-D-glycerate <=> 3-Phospho-D-glycerate (R01518, EC 5.4.2.12). Catalysed by 2,3-bisphosphoglycerate-independent phosphoglycerate mutase: ABK1_0282.
Pyruvate => Phosphoenolpyruvate. ATP + Pyruvate + H2O <=> AMP + Phosphoenolpyruvate + Orthophosphate (R00199, EC 2.7.9.2). Catalysed by pyruvate, water dikinase: ABK1_1323.
S-(Hydroxymethyl)glutathione => S-Formylglutathione. S-(Hydroxymethyl)glutathione + NAD+ <=> S-Formylglutathione + NADH + H+ (R06983, EC 1.1.1.284). Catalysed by S-(hydroxymethyl)glutathione dehydrogenase / alcohol dehydrogenase: ABK1_2267.
S-Formylglutathione => Formate. S-Formylglutathione + H2O <=> Formate + Glutathione (R00527, EC 3.1.2.12). Catalysed by S-formylglutathione hydrolase: ABK1_0684.

Modules complete in this genome
Serine biosynthesis, glycerate-3P => serine (M00020)
